Sulfur metabolism in Salmonella enterica subsp enterica serovar Enteritidis str CVM 81 2490
Subsystem of AGORA2 Salmonella enterica subsp enterica serovar Enteritidis str CVM 81 2490, a genome-scale metabolic model of Salmonella enterica subsp enterica serovar Enteritidis str CVM 81 2490, version 2.01. It holds 6 reactions and 8 genes.

1. Adenosine phosphosulfate reductase (Menaquinol), EC 1.8.4.8
   Menaquinol 8 + Phosphoadenosine phosphosulfate => 2 H+ + Menaquinone 8 + adenosine 3,5-bismonophosphate(4-) + Sulfite  (cytosol)
   Genes: 925131.3.4392_12.peg

2. sulfite reductase (NADPH2), EC 1.8.1.2
   5 H+ + 3 NADPH + Sulfite => 3 H2O + Hydrogen sulfide + 3 NADP+  (cytosol)
   Genes: 925131.3.4393_14.peg or 925131.3.4394_15.peg

3. Thiosulfate Sulfurtransferase, EC 2.8.1.1
   hydrogen cyanide + thiosulfate(2-) <=> H+ + Sulfite + thiocyanate  (cytosol)
   Genes: SEEE2490_RS41775

4. Sulfate adenyltransferase, EC 2.7.7.4
   ATP + GTP + H2O + sulfate => 5-adenylyl sulfate(2-) + GDP + phosphate + Diphosphate  (cytosol)
   Genes: SEEE2490_RS44445 and SEEE2490_RS44450

5. AMP,sulfite:thioredoxin-disulfide oxidoreductase(adenosine-5-phosphosulfate-forming), EC 1.8.4.10
   H2O + Phosphoadenosine phosphosulfate + Reduced thioredoxin => AMP + 2 H+ + phosphate + Sulfite + Oxidized thioredoxin  (cytosol)
   Genes: unknown gene and SEEE2490_RS44505

6. Thioredoxin reductase (EC 1.8.1.9)
   H+ + NADPH + Oxidized thioredoxin <=> NADP+ + Reduced thioredoxin  (cytosol)
   Genes: SEEE2490_RS34985

Genes: 925131.3.4392_12.peg, SEEE2490_RS44505, SEEE2490_RS44445, SEEE2490_RS44450, 925131.3.4393_14.peg, 925131.3.4394_15.peg, SEEE2490_RS41775, SEEE2490_RS34985